Fatty acid elongation in Shigella sonnei Ss046
Subsystem of Shigella_3 (cgj-tang/MAMBO_MCMC_run), a genome-scale metabolic model of Shigella sonnei Ss046. It holds 18 reactions and 6 genes.
The model file names no subsystems; reactions are grouped by the subsystem or pathway that their identifiers have in BiGG, VMH, KEGG or MetaCyc, so a group may be only a fragment of its pathway.

1. (S)-3-Hydroxyhexadecanoyl-CoA:NAD+ oxidoreductase (rxn03239_c0), EC 1.1.1.211, 1.1.1.35
   NAD + (S)-3-Hydroxyhexadecanoyl-CoA <=> NADH + H+ + 3-Oxopalmitoyl-CoA  (cytosol_0)
   Genes: (unknown gene and ((fig|300269.12.peg.4772) or (fig|300269.12.peg.2880))) or ((fig|300269.12.peg.2880) or (fig|300269.12.peg.4772))

2. myristoyl-CoA:acetylCoA C-myristoyltransferase (rxn02804_c0), EC 2.3.1.155, 2.3.1.16
   Acetyl-CoA + Myristoyl-CoA <=> CoA + 3-Oxopalmitoyl-CoA  (cytosol_0)
   Genes: (fig|300269.12.peg.2881) or (fig|300269.12.peg.4771)

3. Hexanoyl-CoA:acetyl-CoA C-acyltransferase (rxn03248_c0), EC 2.3.1.16
   Acetyl-CoA + Hexanoyl-CoA <=> CoA + 3-Oxooctanoyl-CoA  (cytosol_0)
   Genes: (fig|300269.12.peg.2881) or (fig|300269.12.peg.4771)

4. (S)-Hydroxyoctanoyl-CoA:NAD+ oxidoreductase (rxn03246_c0), EC 1.1.1.211, 1.1.1.35
   NAD + (S)-Hydroxyoctanoyl-CoA <=> NADH + H+ + 3-Oxooctanoyl-CoA  (cytosol_0)
   Genes: (((fig|300269.12.peg.4772) or (fig|300269.12.peg.2880)) and unknown gene) or ((fig|300269.12.peg.2880) or (fig|300269.12.peg.4772))

5. (S)-Hydroxydecanoyl-CoA hydro-lyase (rxn03245_c0), EC 4.2.1.17, 4.2.1.74
   (S)-Hydroxydecanoyl-CoA <=> H2O + (2E)-Decenoyl-CoA  (cytosol_0)
   Genes: (fig|300269.12.peg.4772) or (fig|300269.12.peg.2880)

6. (S)-3-Hydroxydodecanoyl-CoA hydro-lyase (rxn02911_c0), EC 4.2.1.17, 4.2.1.74
   (S)-3-Hydroxydodecanoyl-CoA <=> H2O + (2E)-Dodecenoyl-CoA  (cytosol_0)
   Genes: (fig|300269.12.peg.4772) or (fig|300269.12.peg.2880)

7. (S)-3-Hydroxytetradecanoyl-CoA:NAD+ oxidoreductase (rxn06777_c0), EC 1.1.1.211, 1.1.1.35
   NAD + (S)-3-Hydroxytetradecanoyl-CoA <=> NADH + H+ + 3-Oxotetradecanoyl-CoA  (cytosol_0)
   Genes: (((fig|300269.12.peg.2880) or (fig|300269.12.peg.4772)) and unknown gene) or ((fig|300269.12.peg.4772) or (fig|300269.12.peg.2880))

8. Lauroyl-CoA:acetyl-CoA C-acyltransferase (rxn06510_c0), EC 2.3.1.16
   Acetyl-CoA + Lauroyl-CoA <=> CoA + 3-Oxotetradecanoyl-CoA  (cytosol_0)
   Genes: (fig|300269.12.peg.2881) or (fig|300269.12.peg.4771)

9. (S)-3-Hydroxyhexadecanoyl-CoA hydro-lyase (rxn03240_c0), EC 4.2.1.17, 4.2.1.74
   (S)-3-Hydroxyhexadecanoyl-CoA <=> H2O + (2E)-Hexadecenoyl-CoA  (cytosol_0)
   Genes: (fig|300269.12.peg.2880) or (fig|300269.12.peg.4772)

10. (S)-Hydroxydecanoyl-CoA:NAD+ oxidoreductase (rxn03244_c0), EC 1.1.1.211, 1.1.1.35
   NAD + (S)-Hydroxydecanoyl-CoA <=> NADH + H+ + 3-Oxodecanoyl-CoA  (cytosol_0)
   Genes: (unknown gene and ((fig|300269.12.peg.4772) or (fig|300269.12.peg.2880))) or ((fig|300269.12.peg.4772) or (fig|300269.12.peg.2880))

11. Octanoyl-CoA:acetyl-CoA C-acyltransferase (rxn02680_c0), EC 2.3.1.16
   Acetyl-CoA + Octanoyl-CoA <=> CoA + 3-Oxodecanoyl-CoA  (cytosol_0)
   Genes: (fig|300269.12.peg.4771) or (fig|300269.12.peg.2881)

12. (S)-Hydroxyoctanoyl-CoA hydro-lyase (rxn03247_c0), EC 4.2.1.17, 4.2.1.74
   (S)-Hydroxyoctanoyl-CoA <=> H2O + (2E)-Octenoyl-CoA  (cytosol_0)
   Genes: (fig|300269.12.peg.4772) or (fig|300269.12.peg.2880)

13. Decanoyl-CoA:acetyl-CoA C-acyltransferase (rxn03243_c0), EC 2.3.1.16
   Acetyl-CoA + Decanoyl-CoA <=> CoA + 3-Oxododecanoyl-CoA  (cytosol_0)
   Genes: (fig|300269.12.peg.2881) or (fig|300269.12.peg.4771)

14. (S)-3-Hydroxydodecanoyl-CoA:NAD+ oxidoreductase (rxn03242_c0), EC 1.1.1.211, 1.1.1.35
   NAD + (S)-3-Hydroxydodecanoyl-CoA <=> NADH + H+ + 3-Oxododecanoyl-CoA  (cytosol_0)
   Genes: (unknown gene and ((fig|300269.12.peg.4772) or (fig|300269.12.peg.2880))) or ((fig|300269.12.peg.4772) or (fig|300269.12.peg.2880))

15. (3S)-3-Hydroxyacyl-CoA:NAD+ oxidoreductase (rxn06037_c0), EC 1.1.1.-, 1.1.1.211, 1.1.1.35
   NAD + (S)-3-Hydroxyacyl-CoA <=> NADH + H+ + 3-Oxoacyl-CoA  (cytosol_0)
   Genes: (fig|300269.12.peg.4772) or (fig|300269.12.peg.2880)

16. (S)-Hydroxyhexanoyl-CoA:NAD+ oxidoreductase (rxn03249_c0), EC 1.1.1.211, 1.1.1.35
   NAD + (S)-Hydroxyhexanoyl-CoA <=> NADH + H+ + 3-Oxohexanoyl-CoA  (cytosol_0)
   Genes: (((fig|300269.12.peg.4772) or (fig|300269.12.peg.2880)) and unknown gene) or ((fig|300269.12.peg.2880) or (fig|300269.12.peg.4772))

17. butanoyl CoA acetyl CoA C butanoyltransferase (rxn00874_c0), EC 2.3.1.16, 2.3.1.9
   Acetyl-CoA + Butyryl-CoA <=> CoA + 3-Oxohexanoyl-CoA  (cytosol_0)
   Genes: ((fig|300269.12.peg.4771) or (fig|300269.12.peg.2881)) or ((fig|300269.12.peg.2743) or (fig|300269.12.peg.3574))

18. (S)-3-Hydroxytetradecanoyl-CoA hydro-lyase (rxn03241_c0), EC 4.2.1.17, 4.2.1.74
   (S)-3-Hydroxytetradecanoyl-CoA <=> H2O + (2E)-Tetradecenoyl-CoA  (cytosol_0)
   Genes: (fig|300269.12.peg.4772) or (fig|300269.12.peg.2880)